Pathway: Homologous recombination - Dactylosporangium vinaceum NRRL B-16293
KEGG pathway dmat03440
Organism: Dactylosporangium vinaceum NRRL B-16293 (Prokaryotes > Bacteria > Actinomycetota > Dactylosporangium)
Projected from a reference pathway through KEGG orthologs, so not all of it need apply to this organism.
Class: Genetic Information Processing > Replication and repair

Genes:
* Dmats_08175: polyribonucleotide nucleotidyltransferase [K00962; EC 2.7.7.8]
* ruvC (Dmats_36925): crossover junction endodeoxyribonuclease RuvC [K01159; EC 3.1.21.10]
* dnaB (Dmats_48050): replicative DNA helicase [K02314; EC 5.6.2.3]
* dnaG (Dmats_40575): DNA primase [K02316; EC 2.7.7.101]
* polA (Dmats_37285): DNA polymerase I [K02335; EC 2.7.7.7]
* dnaE (Dmats_12775): DNA polymerase III subunit alpha [K02337; EC 2.7.7.7]
* dnaE (Dmats_38640): DNA polymerase III subunit alpha [K02337; EC 2.7.7.7]
* dnaN (Dmats_00010): DNA polymerase III subunit beta [K02338; EC 2.7.7.7]
* Dmats_22905: IucA\/IucC family siderophore biosynthesis protein [K02339; EC 2.7.7.7]
* holA (Dmats_42155): DNA polymerase III subunit delta [K02340; EC 2.7.7.7]
* Dmats_02920: DNA polymerase III subunit delta' [K02341; EC 2.7.7.7]
* Dmats_18595: 3'-5' exonuclease [K02342; EC 2.7.7.7]
* Dmats_39280: DEDD exonuclease domain-containing protein [K02342; EC 2.7.7.7]
* Dmats_45390: DNA polymerase III subunit gamma and tau [K02343; EC 2.7.7.7]
* sbcD (Dmats_09040): exonuclease subunit SbcD [K03547]
* ruvA (Dmats_36920): Holliday junction branch migration protein RuvA [K03550]
* ruvB (Dmats_36915): Holliday junction branch migration DNA helicase RuvB [K03551; EC 5.6.2.4]
* recA (Dmats_08390): recombination protein RecA [K03553]
* recO (Dmats_40895): DNA repair protein RecO (recombination protein O) [K03584]
* recF (Dmats_00020): DNA replication and repair protein RecF [K03629]
* recN (Dmats_36300): DNA repair protein RecN (Recombination protein N) [K03631]
* Dmats_10590: RecQ family ATP-dependent DNA helicase [K03654; EC 5.6.2.4]
* recQ (Dmats_36420): DNA helicase RecQ [K03654; EC 5.6.2.4]
* Dmats_38290: ATP-dependent DNA helicase RecQ [K03654; EC 5.6.2.4]
* Dmats_44685: DEAD\/DEAH box helicase [K03654; EC 5.6.2.4]
* recG (Dmats_07675): ATP-dependent DNA helicase RecG [K03655; EC 5.6.2.4]
* Dmats_04835: ATP-dependent helicase [K03657; EC 5.6.2.4]
* Dmats_04880: ATP-dependent DNA helicase UvrD2 [K03657; EC 5.6.2.4]
* pcrA (Dmats_43995): DNA helicase PcrA [K03657; EC 5.6.2.4]
* Dmats_36730: primosomal protein N' [K04066; EC 5.6.2.4]
* recR (Dmats_45340): recombination protein RecR [K06187]
